Phycisphaera-mikurensis (paromita98/RECONSTRUCTION-OF-GENOME-SCALE-METABOLIC-MODEL): stearate biosynthesis I (animals and fungi)
Organism: Phycisphaera mikurensis
47 reactions.

- ATP + CoA + Butyrate => H+ + AMP + PPi + Butyryl-CoA in the cytosol. Butanoate:CoA ligase (AMP-forming) (EC 6.2.1.3), no gene assigned.
- ATP + CoA + fa1 => AMP + PPi + fa1coa in the cytosol. FACOAL140(ISO) (EC 6.2.1.3), no gene assigned.
- ATP + CoA + fa4 => AMP + PPi + fa4coa in the cytosol. FACOAL150(anteiso) (EC 6.2.1.3), no gene assigned.
- ATP + CoA + fa3 => AMP + PPi + fa3coa in the cytosol. FACOAL150(ISO) (EC 6.2.1.3), no gene assigned.
- ATP + CoA + fa6 => AMP + PPi + fa6coa in the cytosol. FACOAL160(ISO) (EC 6.2.1.3), no gene assigned.
- ATP + CoA + fa12 => AMP + PPi + fa12coa in the cytosol. FACOAL170(anteiso) (EC 6.2.1.3), no gene assigned.
- ATP + CoA + fa11 => AMP + PPi + fa11coa in the cytosol. FACOAL170(ISO) (EC 6.2.1.3), no gene assigned.
- ATP [cytosol] + CoA [cytosol] + H+ [extracellular space] + Decanoate [extracellular space] => 2 H+ [cytosol] + AMP [cytosol] + PPi [cytosol] + Decanoyl-CoA [cytosol]. fatty-acid-CoA ligase (decanoate transport via vectoral Co-A coupling) (EC 6.2.1.3), no gene assigned.
- H2O + Decanoyl-CoA => H+ + CoA + Decanoate in the cytosol. decanoyl-CoA hydrolase (EC 3.1.2.2), no gene assigned.
- ATP + CoA + Decanoate => H+ + AMP + PPi + Decanoyl-CoA in the cytosol. fatty-acid--CoA ligase (decanoate), peroxisomal (EC 6.2.1.3), no gene assigned.
- ATP [cytosol] + CoA [cytosol] + H+ [extracellular space] + ddca [extracellular space] => 2 H+ [cytosol] + AMP [cytosol] + PPi [cytosol] + Lauroyl-CoA [cytosol]. fatty-acid-CoA ligase (dodecanoate transport via vectoral Co-A coupling) (EC 6.2.1.3), no gene assigned.
- H2O + Lauroyl-CoA => H+ + CoA + ddca in the cytosol. lauroyl-CoA hydrolase (EC 3.1.2.2), no gene assigned.
- ATP + CoA + ddca => H+ + AMP + PPi + Lauroyl-CoA in the cytosol. acyl-coenzyme A ligase (EC 6.2.1.3), no gene assigned.
- ATP [cytosol] + CoA [cytosol] + H+ [extracellular space] + Myristic acid [extracellular space] => 2 H+ [cytosol] + AMP [cytosol] + PPi [cytosol] + Myristoyl-CoA [cytosol]. fatty-acid-CoA ligase (tetradecanoate transport via vectoral Co-A coupling) (EC 6.2.1.3), no gene assigned.
- H2O + Myristoyl-CoA => H+ + CoA + Myristic acid in the cytosol. myristoyl-CoA hydrolase (EC 3.1.2.2), no gene assigned.
- ATP + CoA + Myristic acid => H+ + AMP + PPi + Myristoyl-CoA in the cytosol. acyl-coenzyme A ligase (EC 6.2.1.3), no gene assigned.
- ATP [cytosol] + CoA [cytosol] + H+ [extracellular space] + tetradecenoate [extracellular space] => H+ [cytosol] + AMP [cytosol] + PPi [cytosol] + Tetradecenoyl-CoA [cytosol]. fatty-acid-CoA ligase (tetradecenoate transport via vectoral Co-A coupling) (EC 6.2.1.3), no gene assigned.
- ATP [cytosol] + CoA [cytosol] + H+ [extracellular space] + Palmitate [extracellular space] => 2 H+ [cytosol] + AMP [cytosol] + PPi [cytosol] + Palmitoyl-CoA [cytosol]. fatty-acid-CoA ligase (hexadecanoate transport via vectoral Co-A coupling) (EC 6.2.1.3), no gene assigned.
- H2O + Palmitoyl-CoA => H+ + CoA + Palmitate in the cytosol. Palmitoyl-CoA hydrolase (EC 3.1.2.2), no gene assigned.
- ATP + CoA + Palmitate => H+ + AMP + PPi + Palmitoyl-CoA in the cytosol. Palmitate:CoA ligase (AMP-forming) (EC 6.2.1.3), no gene assigned.
- ATP [cytosol] + CoA [cytosol] + H+ [extracellular space] + hexadecenoate [extracellular space] => H+ [cytosol] + AMP [cytosol] + PPi [cytosol] + Hexadecenoyl-CoA [cytosol]. fatty-acid-CoA ligase (hexadecenoate transport via vectoral Co-A coupling) (EC 6.2.1.3), no gene assigned.
- ATP [cytosol] + CoA [cytosol] + H+ [extracellular space] + ocdca [extracellular space] => 2 H+ [cytosol] + AMP [cytosol] + PPi [cytosol] + strcoa [cytosol]. fatty-acid-CoA ligase (octadecanoate transport via vectoral Co-A coupling) (EC 6.2.1.3), no gene assigned.
- H2O + strcoa => H+ + CoA + ocdca in the cytosol. Stearoyl-CoA hydrolase (EC 3.1.2.2), no gene assigned.
- ATP + CoA + ocdca => H+ + AMP + PPi + strcoa in the cytosol. acyl-coenzyme A ligase (EC 6.2.1.3), no gene assigned.
- ATP [cytosol] + CoA [cytosol] + H+ [extracellular space] + octadecenoate [extracellular space] => H+ [cytosol] + AMP [cytosol] + PPi [cytosol] + Octadecenoyl-CoA [cytosol]. fatty-acid-CoA ligase (octadecenoate transport via vectoral Co-A coupling) (EC 6.2.1.3), no gene assigned.
- ATP [cytosol] + CoA [cytosol] + H+ [extracellular space] + Hexanoate [extracellular space] => 2 H+ [cytosol] + AMP [cytosol] + PPi [cytosol] + Hexanoyl-CoA [cytosol]. fatty-acid-CoA ligase (hexanoate transport via vectoral Co-A coupling) (EC 6.2.1.3), no gene assigned.
- ATP [cytosol] + CoA [cytosol] + H+ [extracellular space] + octanoate [extracellular space] => 2 H+ [cytosol] + AMP [cytosol] + PPi [cytosol] + Octanoyl-CoA [cytosol]. fatty-acid-CoA ligase (octanoate transport via vectoral Co-A coupling) (EC 6.2.1.3), no gene assigned.
- ATP + CoA + octanoate => H+ + AMP + PPi + Octanoyl-CoA in the cytosol. octanoyl-CoA ligase (EC 6.2.1.3), no gene assigned.
- ATP + CoA + octadecynoate => AMP + PPi + Octadecynoyl-CoA in the cytosol. fatty-acid--CoA ligase (octadecynoate) (EC 6.2.1.3), no gene assigned.
- ATP + CoA + Fatty acid (Iso-C16:1) <=> H+ + AMP + PPi + Iso-C16:1 CoA in the cytosol. fatty-acid--CoA ligase (Iso-C16:1) (EC 6.2.1.3), no gene assigned.
- ATP + CoA + Fatty acid (Anteiso-C17:1) <=> H+ + AMP + PPi + Anteiso-C17:1 CoA in the cytosol. fatty-acid--CoA ligase (anteiso-C17:1) (EC 6.2.1.3), no gene assigned.
- ATP + CoA + Fatty acid (Iso-C17:1) <=> H+ + AMP + PPi + Iso-C17:1 CoA in the cytosol. fatty-acid--CoA ligase (Iso-C17:1) (EC 6.2.1.3), no gene assigned.
- ATP + CoA + fa1 => AMP + PPi + Iso-C14:0 CoA in the cytosol. fatty-acid--CoA ligase (Iso-C14:0) (EC 6.2.1.3), no gene assigned.
- ATP + CoA + fa4 => AMP + PPi + Anteiso-C15:0 CoA in the cytosol. fatty-acid--CoA ligase (anteiso-C15:0) (EC 6.2.1.3), no gene assigned.
- ATP + CoA + fa3 => AMP + PPi + Iso-C15:0 CoA in the cytosol. fatty-acid--CoA ligase (Iso-C15:0) (EC 6.2.1.3), no gene assigned.
- ATP + CoA + fa6 => AMP + PPi + Iso-C16:0 CoA in the cytosol. fatty-acid--CoA ligase (Iso-C16:0) (EC 6.2.1.3), no gene assigned.
- ATP + CoA + fa11 => AMP + PPi + Iso-C17:0 CoA in the cytosol. fatty-acid--CoA ligase (Iso-C17:0) (EC 6.2.1.3), no gene assigned.
- H2O + Icosanoyl-CoA => 2 H+ + CoA + Arachidic acid in the cytosol. Icosanoyl-CoA hydrolase (EC 3.1.2.2), no gene assigned.
- H2O + Oleoyl-CoA => H+ + CoA + Oleate in the cytosol. Oleoyl-CoA hydrolase (EC 3.1.2.2), no gene assigned.
- ATP + CoA + Oleate => H+ + AMP + PPi + cis-octadec-9-enoyl-coa in the cytosol. acyl coa transferase (c18:1(c9)) (EC 6.2.1.3), no gene assigned.
- H2O + Linoleoyl-CoA => 2 H+ + CoA + Linoleate in the cytosol. Linoleoyl-CoA hydrolase (EC 3.1.2.2), no gene assigned.
- H2O + alpha-Linolenoyl-CoA => 2 H+ + CoA + Linolenate in the cytosol. rxn11713 (EC 3.1.2.2), no gene assigned.
- H2O + (5Z,8Z,11Z,14Z,17Z)-Icosapentaenoyl-CoA => 2 H+ + CoA + Eicosapentaenoic acid in the cytosol. rxn11714 (EC 3.1.2.2), no gene assigned.
- H2O + (4Z,7Z,10Z,13Z,16Z,19Z)-Docosahexaenoyl-CoA => 2 H+ + CoA + Docosahexaenoic acid in the cytosol. rxn11715 (EC 3.1.2.2), no gene assigned.
- H2O + gamma-Linolenoyl-CoA => 2 H+ + CoA + Gamolenic acid in the cytosol. rxn11716 (EC 3.1.2.2), no gene assigned.
- H2O + 8,11,14-Icosatrienoyl-CoA => 2 H+ + CoA + 8,11,14-Icosatrienoate in the cytosol. rxn11717 (EC 3.1.2.2), no gene assigned.
- H2O + Arachidonyl-CoA => 2 H+ + CoA + Arachidonate in the cytosol. rxn11718 (EC 3.1.2.2), no gene assigned.